One subsystem of genome-scale metabolic model for Pseudomonas aeruginosa PAO1 (medeirosfilho1/Integration-paeruginosa), a genome-scale metabolic model of Pseudomonas aeruginosa PAO1: 15 reactions and 44 genes.

1. Heme O synthase, EC 2.5.1.-
   H2O + Heme + Farnesyldiphosphate ⇌ PPi + hemeO  (cytosol)
   Genes: (PA0113) or (cyoE)
   Note: PROTEIN_ASSOCIATION: PA0113 or CyoE
PROTEIN_CLASS: 2.5.1.-
SOURCE: iMO1056|Opt208964
DGR: -21.42
DGR_ERROR: 0.96
KEGG: null
METACYC: null
BIGG: HEMEOSm
IMO1056: HEMEOS
KEGG_PATHWAY: null
METACYC_PATHWAY: null
MODELSEED_PATHWAY: null
REFERENCES: null

2. NADH dehydrogenase (ubiquinone-8 ), EC 1.6.5.2, 1.6.5.3, 1.6.5.9
   NADH + H+ + Ubiquinone-8 → NAD + Ubiquinol-8  (cytosol)
   Genes: (PA2691) or (ndh)
   Note: PROTEIN_ASSOCIATION: PA2691 or Ndh
PROTEIN_CLASS: 1.6.99.3
SOURCE: Opt208964
DGR: -17.44
DGR_ERROR: 2.84
KEGG: null
METACYC: NADH-DEHYDROG-A-RXN.c.metaexp.CPD-9956_UBIQUINONE-8|NQOR-RXN.c.metaexp.CPD-9956_NAD_NADH_UBIQUINONE-8|RXN0-5330.c.metaexp.CPD-9956_UBIQUINONE-8
BIGG: NADH12|NADH5
IMO1056: NADH12
KEGG_PATHWAY: null
METACYC_PATHWAY: AEROBIC-RESPIRATION|Biosynthesis|Cofactor-Biosynthesis|Degradation|Electron-Transfer|Energy-Metabolism|NAD-Metabolism|Noncarbon-Nutrients|PWY-3781|PWY-4302|PWY-5083|PWY-6692|PWY0-1334|PWY0-1335|Respiration
MODELSEED_PATHWAY: null
REFERENCES: null

3. NADH dehydrogenase (demethylmenaquinone-8 & 0 protons), EC 1.6.5.2, 1.6.5.3
   NADH + H+ + 2-Demethylmenaquinone 8 → NAD + 2-Demethylmenaquinol 8  (cytosol)
   Genes: (PA2691) or (ndh)
   Note: PROTEIN_ASSOCIATION: PA2691 or Ndh
PROTEIN_CLASS: 1.6.99.3
SOURCE: Opt208964
DGR: -20.31
DGR_ERROR: 2.88
KEGG: null
METACYC: NQOR-RXN.c.metaexp.CPD-12115_DEMETHYLMENAQUINONE_NAD_NADH
BIGG: NADH9
IMO1056: null
KEGG_PATHWAY: null
METACYC_PATHWAY: null
MODELSEED_PATHWAY: null
REFERENCES: null

4. adenylate kinase (Inorganic triphosphate)
   ADP + PPi → AMP + H+ + Triphosphate  (cytosol)
   Genes: adk
   Note: PROTEIN_ASSOCIATION: Adk
PROTEIN_CLASS: 2.7.4.3
SOURCE: Opt208964
DGR: null
DGR_ERROR: null
KEGG: null
METACYC: null
BIGG: ADK2
IMO1056: null
KEGG_PATHWAY: null
METACYC_PATHWAY: null
MODELSEED_PATHWAY: null
REFERENCES: null

5. Cytochrome oxidase bo3 (ubiquinol-8 2.5 protons) (cytoplasm to periplasm, irreversible)
   0.5 O2 [cytosol] + 2.5 H+ [cytosol] + Ubiquinol-8 [cytosol] → H2O [cytosol] + Ubiquinone-8 [cytosol] + 2.5 H+ [periplasm]
   Genes: (PA0113 and cyoA and cyoB and cyoC and cyoD) or (cyoA and cyoB and cyoC and cyoD and cyoE)
   Note: PROTEIN_ASSOCIATION: CyoA and (CyoE or PA0113) and CyoB and CyoD and CyoC
PROTEIN_CLASS: 1.10.3.-
SOURCE: Opt208964
DGR: -36.95
DGR_ERROR: 2.69
KEGG: null
METACYC: null
BIGG: CYTBO3|CYTBO3pp
IMO1056: CYTBO3
KEGG_PATHWAY: null
METACYC_PATHWAY: null
MODELSEED_PATHWAY: null
REFERENCES: null

6. formate dehydrogenase (quinone-8: 2 protons), EC 1.2.2.1
   Formate [cytosol] + 3 H+ [cytosol] + Ubiquinone-8 [cytosol] → CO2 [cytosol] + Ubiquinol-8 [cytosol] + 2 H+ [periplasm]
   Genes: fdnI and fdnH
   Note: PROTEIN_ASSOCIATION: FdnI and FdnH
PROTEIN_CLASS: 1.1.5.6
SOURCE: Opt208964
DGR: -20.53
DGR_ERROR: 2.73
KEGG: null
METACYC: null
BIGG: FDH2
IMO1056: FDH2
KEGG_PATHWAY: null
METACYC_PATHWAY: null
MODELSEED_PATHWAY: null
REFERENCES: null

7. Nitrate reductase (Ubiquinol-8, inner membrane) (cytoplasm to periplasm, irreversible), EC 1.7.99.4
   2 H+ [cytosol] + Nitrate [cytosol] + Ubiquinol-8 [cytosol] → H2O [cytosol] + Nitrite [cytosol] + Ubiquinone-8 [cytosol] + 2 H+ [periplasm]
   Genes: narI and narJ and narH and narG
   Note: PROTEIN_ASSOCIATION: NarI and NarJ and NarH and NarG
PROTEIN_CLASS: 1.7.99.4
SOURCE: Opt208964
DGR: -17.28
DGR_ERROR: 2.77
KEGG: null
METACYC: null
BIGG: NO3R1
IMO1056: NO3R1
KEGG_PATHWAY: null
METACYC_PATHWAY: null
MODELSEED_PATHWAY: null
REFERENCES: null

8. NADH dehydrogenase (ubiquinone-8  3.5 protons) (cytoplasm to periplasm, irreversible), EC 1.6.5.3
   NADH [cytosol] + 4.5 H+ [cytosol] + Ubiquinone-8 [cytosol] → NAD [cytosol] + Ubiquinol-8 [cytosol] + 3.5 H+ [periplasm]
   Genes: (PA1883 and nuoB and nuoD and nuoE and nuoF and nuoG and nuoH and nuoI and nuoJ and nuoK and nuoL and nuoM and nuoN) or (nuoA and nuoB and nuoD and nuoE and nuoF and nuoG and nuoH and nuoI and nuoJ and nuoK and nuoL and nuoM and nuoN)
   Note: PROTEIN_ASSOCIATION: (PA1883 or NuoA) and NuoB and NuoD and NuoE and NuoF and NuoG and NuoH and NuoI and NuoJ and NuoK and NuoL and NuoM and NuoN
PROTEIN_CLASS: 1.6.5.3
SOURCE: Opt208964
DGR: -17.44
DGR_ERROR: 2.84
KEGG: null
METACYC: null
BIGG: NADH6
IMO1056: null
KEGG_PATHWAY: null
METACYC_PATHWAY: null
MODELSEED_PATHWAY: null
REFERENCES: null

9. NAD(P) transhydrogenase (periplasm to cytoplasm, irreversible), EC 1.6.1.1
   NADH [cytosol] + NADP [cytosol] + 2 H+ [periplasm] → NAD [cytosol] + NADPH [cytosol] + 2 H+ [cytosol]
   Genes: ? column 14 : garbage at end
   Note: PROTEIN_ASSOCIATION: PntAA and PntAB and PntB
PROTEIN_CLASS: 1.6.1.2
SOURCE: iMO1056|Opt208964
DGR: 0
DGR_ERROR: 2
KEGG: null
METACYC: null
BIGG: THD2
IMO1056: THD2
KEGG_PATHWAY: null
METACYC_PATHWAY: null
MODELSEED_PATHWAY: null
REFERENCES: null

10. PQQH2 dehydrogenase (ubiquinone-8 and 3.5 protons)
   7 H+ [cytosol] + 2 Ubiquinone-8 [cytosol] + 2 PQQH2 [cytosol] → 2 Ubiquinol-8 [cytosol] + 2 Pyrroloquinoline-quinone [cytosol] + 7 H+ [periplasm]
   Genes: null
   Note: PROTEIN_ASSOCIATION: null
PROTEIN_CLASS: null
SOURCE: Curation
DGR: null
DGR_ERROR: null
KEGG: null
METACYC: null
BIGG: null
IMO1056: null
KEGG_PATHWAY: null
METACYC_PATHWAY: null
MODELSEED_PATHWAY: null
REFERENCES: null

11. NADH dehydrogenase (menaquinone-8 & 0 protons), EC 1.6.5.3
   NADH + H+ + Menaquinone 8 → NAD + Menaquinol 8  (cytosol)
   Genes: (PA2691) or (ndh)
   Note: PROTEIN_ASSOCIATION: PA2691 or Ndh
PROTEIN_CLASS: 1.6.99.3
SOURCE: Opt208964
DGR: 147.01
DGR_ERROR: 4.32
KEGG: null
METACYC: null
BIGG: NADH10
IMO1056: null
KEGG_PATHWAY: null
METACYC_PATHWAY: null
MODELSEED_PATHWAY: null
REFERENCES: null

12. Nitrate reductase (Menaquinol-8, inner membrane) (cytoplasm to periplasm, irreversible)
   2 H+ [cytosol] + Nitrate [cytosol] + Menaquinol 8 [cytosol] → H2O [cytosol] + Nitrite [cytosol] + Menaquinone 8 [cytosol] + 2 H+ [periplasm]
   Genes: narI and narJ and narH and narG
   Note: PROTEIN_ASSOCIATION: NarI and NarJ and NarH and NarG
PROTEIN_CLASS: 1.7.99.4
SOURCE: Opt208964
DGR: -181.73
DGR_ERROR: 4.28
KEGG: null
METACYC: null
BIGG: NO3R2
IMO1056: null
KEGG_PATHWAY: null
METACYC_PATHWAY: null
MODELSEED_PATHWAY: null
REFERENCES: null

13. Ferrocytochrome-chydrogen-peroxide oxidoreductase (periplasm), EC 1.11.1.5
   2 Cytochrome c2+ [cytosol] + H2O2 [periplasm] + 2 H+ [periplasm] → 2 Cytochrome c3+ [cytosol] + 2 H2O [periplasm]
   Genes: ccpR
   Note: PROTEIN_ASSOCIATION: CcpR
PROTEIN_CLASS: 1.11.1.5
SOURCE: iMO1056
DGR: -62.26
DGR_ERROR: 1.12
KEGG: R00017
METACYC: null
BIGG: CCP|CYCPO
IMO1056: CYCPO
KEGG_PATHWAY: null
METACYC_PATHWAY: null
MODELSEED_PATHWAY: null
REFERENCES: null

14. Cytochrome-c reductase (ubiquinone) (cytoplasm to periplasm, irreversible)
   2 Cytochrome c3+ [cytosol] + Ubiquinol-8 [cytosol] → 2 Cytochrome c2+ [cytosol] + Ubiquinone-8 [cytosol] + 2 H+ [periplasm]
   Genes: PA4429 and PA4430 and PA4431
   Note: PROTEIN_ASSOCIATION: PA4429 and PA4431 and PA4430
PROTEIN_CLASS: 1.10.2.2
SOURCE: iMO1056
DGR: null
DGR_ERROR: 2
KEGG: null
METACYC: null
BIGG: null
IMO1056: CYRUBQ8
KEGG_PATHWAY: null
METACYC_PATHWAY: null
MODELSEED_PATHWAY: null
REFERENCES: null

15. Cytochrome-c oxidase (2 protons translocated) (cytoplasm to periplasm, irreversible), EC 1.9.3.1
   0.5 O2 [cytosol] + 4 H+ [cytosol] + 2 Cytochrome c2+ [cytosol] → H2O [cytosol] + 2 Cytochrome c3+ [cytosol] + 2 H+ [periplasm]
   Genes: ? column 24 : runaway parenthesis
   Note: PROTEIN_ASSOCIATION: (CoxB and CoxA and CoIII) or ((PA4133 or CcoN1 or CcoN2 or PA1856) and (CcoO1 or CcoO2) and CcoQ1 and (CcoP1 or CcoP2))
PROTEIN_CLASS: 1.9.3.1
SOURCE: iMO1056
DGR: -39.59
DGR_ERROR: 0.56
KEGG: null
METACYC: null
BIGG: CYOO2|CYOO3_2
IMO1056: CYOO3_2
KEGG_PATHWAY: null
METACYC_PATHWAY: null
MODELSEED_PATHWAY: null
REFERENCES: null

Genes: PA0113, cyoE, PA2691, ndh, adk, ccpR, cyoA, cyoB, cyoC, cyoD, fdnI, fdnH, narI, narJ, narH, narG, PA1883, nuoB, nuoD, nuoE, nuoF, nuoG, nuoH, nuoI, nuoJ, nuoK, nuoL, nuoM, nuoN, nuoA, ?, column, 14, :, garbage, at, end, 24, runaway, parenthesis, PA4429, PA4430, PA4431, null

Subsystem: Oxidative phosphorylation